AGORA2 Acinetobacter baumannii AB TG19617: Histidine metabolism
Organism: Acinetobacter baumannii AB TG19617
17 reactions and 19 genes.

- ATP + 5-Phospho-alpha-D-ribose 1-diphosphate -> Diphosphate + 1-(5-Phosphoribosyl)-ATP in the cytosol. ATP phosphoribosyltransferase (EC 2.4.2.17), encoded by 1221273.3.981_2.peg.
- H2O + 1-(5-Phosphoribosyl)-ATP -> H+ + Diphosphate + 1-(5-Phosphoribosyl)-AMP in the cytosol. phosphoribosyl-ATP pyrophosphatase (EC 3.6.1.31), encoded by 1221273.3.1986_5_4.peg.
- H2O + 1-(5-Phosphoribosyl)-AMP -> 1-(5-Phosphoribosyl)-5-[(5-phosphoribosylamino)methylideneamino]imidazole-4-carboxamide in the cytosol. phosphoribosyl-AMP cyclohydrolase (EC 3.5.4.19), encoded by 1221273.3.1986_5_4.peg.
- 1-(5-Phosphoribosyl)-5-[(5-phosphoribosylamino)methylideneamino]imidazole-4-carboxamide <-> 5-[(5-phospho-1-deoxyribulos-1-ylamino)methylideneamino]-1-(5-phosphoribosyl)imidazole-4-carboxamide in the cytosol. 1-(5-phosphoribosyl)-5-[(5-phosphoribosylamino)methylideneamino)imidazole-4-carboxamide isomerase (EC 5.3.1.16), encoded by 1221273.3.1687_6.peg.
- L-glutamine + 5-[(5-phospho-1-deoxyribulos-1-ylamino)methylideneamino]-1-(5-phosphoribosyl)imidazole-4-carboxamide -> 5-Amino-1-(5-Phospho-D-ribosyl)imidazole-4-carboxamide + D-erythro-1-(Imidazol-4-yl)glycerol 3-phosphate + L-glutamate + H+ in the cytosol. Imidazole-glycerol-3-phosphate synthase (EC 2.4.2.-), encoded by 1221273.3.1690_7.peg.
- D-erythro-1-(Imidazol-4-yl)glycerol 3-phosphate -> H2O + 3-(Imidazol-4-yl)-2-oxopropyl phosphate in the cytosol. imidazoleglycerol-phosphate dehydratase (EC 4.2.1.19), encoded by 1221273.3.1691_8.peg.
- 2-Oxoglutarate + L-Histidinol phosphate <-> L-glutamate + 3-(Imidazol-4-yl)-2-oxopropyl phosphate in the cytosol. Histidinol-phosphate aminotransferase (EC 2.6.1.9), encoded by 1221273.3.2745_9.peg.
- H2O + L-Histidinol phosphate -> L-Histidinol + phosphate in the cytosol. histidinol-phosphatase (EC 3.1.3.15), no gene assigned.
- H2O + L-Histidinol + 2 NAD+ -> 3 H+ + L-histidine + 2 NADH in the cytosol. histidinol dehydrogenase (EC 1.1.1.23), encoded by 1221273.3.2746_15.peg.
- L-histidine -> Ammonium + Urocanate in the cytosol. Histidase (EC 4.3.1.3), encoded by B770_RS0107770.
- H2O + Urocanate -> 4-Imidazolone-5-propanoate in the cytosol. Urocanase (EC 4.2.1.49), encoded by B770_RS0107765.
- 4-Imidazolone-5-propanoate + H2O -> N-Formimidoyl-L-glutamate + H+ in the cytosol. Imidazolonepropionase (EC 3.5.2.7), encoded by B770_RS0107780.
- N-Formimidoyl-L-glutamate + H2O + H+ -> Formamide + L-glutamate in the cytosol. formimidoylglutamase (EC 3.5.3.8), encoded by B770_RS0107785.
- L-Histidinol + NAD+ <-> H+ + L-Histidinal + NADH in the cytosol. L-histidinol:NAD+ oxidoreductase, encoded by B770_RS0114075.
- H2O + L-Histidinal + NAD+ -> 2 H+ + L-histidine + NADH in the cytosol. L-histidinal:NAD+ oxidoreductase, encoded by B770_RS0114075.
- H2O + imidazole-4-acetaldehyde + NAD+ -> 2 H+ + imidazol-4-ylacetate + NADH in the cytosol. Imidazole Acetaldeyde Dehydrogenase (EC 1.2.1.3), encoded by B770_RS0106460 or B770_RS0118295 or B770_RS0103625 or B770_RS0114205 or B770_RS0115175 or B770_RS0110670.
- H2O + Indole-3-acetamide -> indole-3-acetate + Ammonium in the cytosol. iad[c] amidohydrolase (EC 3.5.1.4), encoded by B770_RS0117710.